sucrose biosynthesis III in an organism or community that the file does not name
Subsystem of SRR22360833_bin.5 (ParkinsonLab/Chicken_microbiome), a genome-scale metabolic model of an organism or community that the file does not name. It holds 4 reactions and 1 gene.
The model file names no subsystems; reactions are grouped by the subsystem or pathway that their identifiers have in BiGG, VMH, KEGG or MetaCyc, so a group may be only a fragment of its pathway.

reaction | equation | compartment | EC | gene rule | PMID
D-glucose-6-phosphate aldose-ketose-isomerase | D-glucose-6-phosphate ⇌ D-fructose-6-phosphate | cytosol | 5.3.1.9 | k141_132894_1088_2110 | -
beta-D-Glucose 6-phosphate ketol-isomerase | beta-D-Glucose 6-phosphate ⇌ D-fructose-6-phosphate | cytosol | 5.3.1.9 | k141_132894_1088_2110 | -
alpha-D-Glucose 6-phosphate ketol-isomerase | D-glucose-6-phosphate ⇌ beta-D-Glucose 6-phosphate | cytosol | 5.3.1.9 | k141_132894_1088_2110 | -
alpha-D-Glucose 6-phosphate ketol-isomerase | 6-O-phosphonato-alpha-D-glucopyranose ⇌ 6-O-phosphonato-beta-D-fructofuranose | cytosol | 5.3.1.9 | k141_132894_1088_2110 | -